Valine, leucine and isoleucine degradation in Alteromonas macleodii
Subsystem of MIT1002_intersection_SEED_model (C-CoMP-STC/GEM-mit1002), a genome-scale metabolic model of Alteromonas macleodii. It holds 12 reactions and 4 genes.
The model file names no subsystems; reactions are grouped by the subsystem or pathway that their identifiers have in BiGG, VMH, KEGG or MetaCyc, so a group may be only a fragment of its pathway.

- 2-Oxoglutarate + L-Isoleucine <=> L-Glutamate + 3MOP in the cytosol_0. L-Isoleucine:2-oxoglutarate aminotransferase (EC 2.6.1.42), encoded by MIT1002_00377.
- 2-Oxoglutarate + L-Valine <=> L-Glutamate + 3-Methyl-2-oxobutanoate in the cytosol_0. L-Valine:2-oxoglutarate aminotransferase (EC 2.6.1.42, 2.6.1.6), encoded by MIT1002_00377.
- 2-Oxoglutarate + L-Leucine <=> L-Glutamate + 4MOP in the cytosol_0. L-Leucine:2-oxoglutarate aminotransferase (EC 2.6.1.42, 2.6.1.6, 2.6.1.67), encoded by MIT1002_00377.
- H2O + NAD + L-Leucine <=> NADH + NH3 + H+ + 4MOP in the cytosol_0. L-leucine:NAD+ oxidoreductase(deaminating) (EC 1.4.1.9), encoded by MIT1002_01151.
- TPP + H+ + 4MOP => CO2 + 3-Methyl-1-hydroxybutyl-TPP in the cytosol_0. rxn07432 (EC 1.2.4.4), encoded by MIT1002_02013.
- Lipoamide + 3-Methyl-1-hydroxybutyl-TPP <=> TPP + S-(3-Methylbutanoyl)-dihydrolipoamide-E in the cytosol_0. rxn07433 (EC 1.2.4.4), encoded by MIT1002_02013.
- Lipoamide + 2-Methyl-1-hydroxypropyl-TPP <=> TPP + S-(2-Methylpropionyl)-dihydrolipoamide in the cytosol_0. rxn07431 (EC 1.2.4.4), encoded by MIT1002_02013.
- TPP + H+ + 3MOP => CO2 + 2-Methyl-1-hydroxybutyl-TPP in the cytosol_0. rxn07434 (EC 1.2.4.4), encoded by MIT1002_02013.
- Lipoamide + 2-Methyl-1-hydroxybutyl-TPP <=> TPP + S-(2-Methylbutanoyl)-dihydrolipoamide-E in the cytosol_0. rxn07435 (EC 1.2.4.4), encoded by MIT1002_02013.
- TPP + H+ + 3-Methyl-2-oxobutanoate => CO2 + 2-Methyl-1-hydroxypropyl-TPP in the cytosol_0. rxn07430 (EC 1.2.4.4), encoded by MIT1002_02013.
- H2O + NAD + L-Valine <=> NADH + NH3 + H+ + 3-Methyl-2-oxobutanoate in the cytosol_0. L-Valine:NAD+ oxidoreductase(deaminating) (EC 1.4.1.-, 1.4.1.23, 1.4.1.9), encoded by MIT1002_01151.
- Acetyl-CoA + Propionyl-CoA <=> CoA + 2-Methylacetoacetyl-CoA in the cytosol_0. acetyl CoA propanoyl CoA 2 C acetyltransferase (EC 2.3.1.16, 2.3.1.9), encoded by MIT1002_00574.